A KEGG organism pathway
Organism: Companilactobacillus allii (Prokaryotes > Bacteria > Bacilli > Companilactobacillus)
The steps and any description are KEGG's general ones. This genome's genes are matched to them by orthology.
Only part of this genome's gene assignments is listed here.

[Reactions]
  GMP <=> GDP. ATP + GMP <=> ADP + GDP (R00332, EC 2.7.4.8). Catalysed by guanylate kinase: BTM29_08480.
  UTP => CTP. ATP + UTP + Ammonia <=> ADP + Orthophosphate + CTP (R00571, EC 6.3.4.2). Catalysed by CTP synthase: BTM29_01040.
  UTP => CTP. ATP + UTP + L-Glutamine + H2O <=> ADP + Orthophosphate + CTP + L-Glutamate (R00573, EC 6.3.4.2). Catalysed by CTP synthase: BTM29_01040.
  Adenine => Hypoxanthine. Adenine + H2O <=> Hypoxanthine + Ammonia (R01244, EC 3.5.4.2). Catalysed by adenine deaminase: BTM29_07390.
  dGMP <=> dGDP. ATP + dGMP <=> ADP + dGDP (R02090, EC 2.7.4.8). Catalysed by guanylate kinase: BTM29_08480.
  Deoxyuridine => dUMP. ATP + Deoxyuridine <=> ADP + dUMP (R02099, EC 2.7.1.21). Catalysed by thymidine kinase: BTM29_11270.
  Thymidine => dTMP. ATP + Thymidine <=> ADP + dTMP (R01567, EC 2.7.1.21). Catalysed by thymidine kinase: BTM29_11270.

This pathway is Nucleotide metabolism - Companilactobacillus allii.
KEGG pathway lalw01232
Class: Pathway map
